Terpenoid backbone biosynthesis in an organism or community that the file does not name
Subsystem of SRR9220662.asm1 (Gibbons-Lab/2021_microbiome_course_data), a genome-scale metabolic model of an organism or community that the file does not name. It holds 6 reactions and 4 genes.
The model file names no subsystems; reactions are grouped by the subsystem or pathway that their identifiers have in BiGG, VMH, KEGG or MetaCyc, so a group may be only a fragment of its pathway.

1. MECDPDH4E
   2-C-methyl-D-erythritol 2,4-cyclodiphosphate + Reduced ferredoxin + H+ ⇌ Oxidized ferredoxin + 1-hydroxy-2-methyl-2-(E)-butenyl 4-diphosphate + H2O  (cytosol)
   Genes: k141_192_63

2. 1-hydroxy-2-methyl-2-(E)-butenyl 4-diphosphate reductase (dmpp) (DMPPS_syn), EC 1.17.1.2
   1-hydroxy-2-methyl-2-(E)-butenyl 4-diphosphate + H+ + NADPH → Dimethylallyl diphosphate + H2O + NADP+  (cytosol)
   Genes: k141_73_169

3. 1-hydroxy-2-methyl-2-(E)-butenyl 4-diphosphate reductase (ipdp) (IPDPS_syn), EC 1.17.1.2
   1-hydroxy-2-methyl-2-(E)-butenyl 4-diphosphate + H+ + NADPH → H2O + Isopentenyl diphosphate + NADP+  (cytosol)
   Genes: k141_73_169

4. Geranylgeranyltranstransferase (GGTT), EC 2.5.1.81
   Geranylgeranyl diphosphate + Isopentenyl diphosphate → All trans Pentaprenyl diphosphate + Diphosphate  (cytosol)
   Genes: k141_178_170 or k141_64_135

5. Trans pentaprenyltranstransferase (PPTT), EC 2.5.1.-
   Isopentenyl diphosphate + All trans Pentaprenyl diphosphate → All trans Hexaprenyl diphosphate + Diphosphate  (cytosol)
   Genes: k141_178_170

6. 2C-methyl-D-erythritol 2,4 cyclodiphosphate dehydratase (MECDPDH_syn)
   2-C-methyl-D-erythritol 2,4-cyclodiphosphate + NADPH → 1-hydroxy-2-methyl-2-(E)-butenyl 4-diphosphate + H2O + NADP+  (cytosol)
   Genes: k141_192_63